Vitamin B6 metabolism in Streptococcus agalactiae FSL S3 137
Subsystem of AGORA2 Streptococcus agalactiae FSL S3 137, a genome-scale metabolic model of Streptococcus agalactiae FSL S3 137, version 2.01. It holds 7 reactions and 6 genes.

reaction | equation | compartment | EC | gene rule | PMID
E4PD: Erythrose 4-phosphate dehydrogenase | D-Erythrose 4-phosphate + Water + Nicotinamide adenine dinucleotide <=> 4-Phospho-D-erythronate + 2 proton + Nicotinamide adenine dinucleotide - reduced | cytosol | 1.2.1.72 | 1154801.3.1381.peg | -
PLPS: Pyridoxine biosynthesis glutamine amidotransferase | Glyceraldehyde 3-phosphate + L-glutamine + D-ribulose 5-phosphate(2-) => L-glutamate + 3 Water + proton + hydrogenphosphate + Pyridoxal 5-phosphate | cytosol | 2.4.2.- | - | -
OHPBAT: O-Phospho-4-hydroxy-L-threonine:2-oxoglutarate aminotransferase | L-glutamate + 2-Oxo-3-hydroxy-4-phosphobutanoate <=> 2-Oxoglutarate + O-Phospho-4-hydroxy-L-threonine | cytosol | 2.6.1.52 | 1154801.3.1967.peg | -
4HTHRS: 4-Hydroxy-L-threonine synthase | Water + O-Phospho-4-hydroxy-L-threonine => 4-Hydroxy-L-threonine + hydrogenphosphate | cytosol | 4.2.3.1 | WP_001029137.1 or SAG0043_RS118515 | -
PYDAMK: Pyridoxamine Kinase | ATP + Pyridoxamine => ADP + proton + Pyridoxamine 5-phosphate | cytosol | 2.7.1.35 | SAG0043_RS120285 or WP_001220328.1 | -
PYDXK: Pyridoxal Kinase | ATP + Pyridoxal => ADP + proton + Pyridoxal 5-phosphate | cytosol | 2.7.1.35 | SAG0043_RS120285 or WP_001220328.1 | -
PYDXNK: Pyridoxine Kinase | ATP + Pyridoxine => ADP + proton + Pyridoxine 5-phosphate | cytosol | 2.7.1.35 | SAG0043_RS120285 or WP_001220328.1 | -